Cysteine Metabolism in an organism or community that the file does not name
Subsystem of AA7 (Toepfer-Lab/C7-maize-syncom), a genome-scale metabolic model of an organism or community that the file does not name. It holds 11 reactions and 25 genes.
The model file names no subsystems; reactions are grouped by the subsystem or pathway that their identifiers have in BiGG, VMH, KEGG or MetaCyc, so a group may be only a fragment of its pathway.

reaction | equation | compartment | EC | gene rule | PMID
Adenylyl-sulfate kinase | Adenosine 5'-phosphosulfate + ATP → ADP + H+ + 3'-Phosphoadenylyl sulfate | cytosol | 2.7.1.25 | WP_003251799.1 and WP_079226619.1 | -
Phosphoadenylyl-sulfate reductase (thioredoxin) | 3'-Phosphoadenylyl sulfate + Reduced thioredoxin → 2 H+ + Adenosine 3',5'-bisphosphate + Sulfite + Oxidized thioredoxin | cytosol | 1.8.4.8 | WP_079226859.1 or (WP_027920865.1 and WP_079227224.1) or (WP_079226368.1 and WP_079227224.1) or (WP_079227224.1 and WP_079230038.1) | -
3',5'-bisphosphate nucleotidase | H2O + Adenosine 3',5'-bisphosphate → AMP + Phosphate | cytosol | 3.1.3.7, 3.1.3.97 | WP_079229181.1 or WP_079230441.1 | -
Sulfite reductase (NADPH2) | 5 H+ + 3 NADPH + Sulfite → 3 H2O + Hydrogen sulfide + 3 NADP+ | cytosol | 1.8.1.2 | WP_079229879.1 or (WP_079227477.1 and WP_079229644.1) | -
Cysteine synthase | O-Acetyl-L-serine + Hydrogen sulfide → Acetate + L-Cysteine + H+ | cytosol | 2.5.1.47, 2.5.1.65 | WP_079226865.1 or WP_079229278.1 | -
Phosphoadenylyl-sulfate reductase (glutaredoxin) | Glutaredoxin (reduced) + 3'-Phosphoadenylyl sulfate → Glutaredoxin (oxidized) + 2 H+ + Adenosine 3',5'-bisphosphate + Sulfite | cytosol | 1.8.4.8 | WP_027918973.1 or WP_079227224.1 or WP_079227364.1 or (WP_003249204.1 and WP_079227224.1) | -
Alanyl aminopeptidase (cys-gly) | Cys Gly + H2O → L-Cysteine + Glycine | cytosol | 3.4.11.1, 3.4.11.2, 3.4.11.23, 3.4.13.-, 3.4.13.18 | WP_079227095.1 or WP_079227384.1 or WP_079229583.1 or WP_079230146.1 or (WP_004375406.1 and WP_079226904.1) | -
D-cysteine desulfhydrase | D-Cysteine + H2O → Hydrogen sulfide + Ammonium + Pyruvate | cytosol | 4.4.1.15 | WP_079227090.1 | -
Serine O-acetyltransferase | Acetyl-CoA + L-Serine ⇌ O-Acetyl-L-serine + CoA | cytosol | 2.3.1.30 | WP_079226959.1 | -
O-acetyl-L-serine sulfhydrylase | O-Acetyl-L-serine + Thiosulfate → Acetate + S-Sulfo-L-cysteine | cytosol | 2.5.1.47 | WP_079226865.1 | -
S-sulfo-L-cysteine sulfite lyase | 2 Reduced glutathione + S-Sulfo-L-cysteine → L-Cysteine + Oxidized glutathione + H+ + Sulfite | cytosol | - | - | -

Genes: WP_003251799.1, WP_079226619.1, WP_079227095.1, WP_079227384.1, WP_079229583.1, WP_079230146.1, WP_004375406.1, WP_079226904.1, WP_079229181.1, WP_079230441.1, WP_079227090.1, WP_079226865.1, WP_079229278.1, WP_079226859.1, WP_027920865.1, WP_079227224.1, WP_079226368.1, WP_079230038.1, WP_027918973.1, WP_079227364.1, WP_003249204.1, WP_079226959.1, WP_079229879.1, WP_079227477.1, WP_079229644.1